A KEGG organism pathway
Organism: Pasteurella multocida 36950 (Prokaryotes > Bacteria > other Gammaproteobacteria > Pasteurella)
The steps and any description are KEGG's general ones. This genome's genes are matched to them by orthology.

[Genes]
- wecA (Pmu_05240): undecaprenyl-phosphate alpha-N-acetylglucosaminyl 1-phosphate transferase [K02851; EC 2.7.8.33, 2.7.8.35]
- cysE (Pmu_16820): serine acetyltransferase [K00640; EC 2.3.1.30]

The pathway described above: Exopolysaccharide biosynthesis - Pasteurella multocida 36950
KEGG pathway pmp00543
Class: Metabolism > Glycan biosynthesis and metabolism
